Achromobacter xylosoxidans GCA_000967095.1 (cristalzucsd/Achromobacter_xylosoxidans): Glycerophospholipid metabolism (part 1 of 2)
Organism: Achromobacter xylosoxidans
159 reactions and 32 genes.
The model file names no subsystems; reactions are grouped by the subsystem or pathway that their identifiers have in BiGG, VMH, KEGG or MetaCyc, so a group may be only a fragment of its pathway.

reaction | equation | compartment | EC | gene rule | PMID
Glycerophosphodiester phosphodiesterase (Glycerophosphocholine) | Sn-Glycero-3-phosphocholine + H2O -> H+ + Glycerol 3-phosphate + Choline | cytoplasm | 3.1.4.46, 3.1.4.2 | G_CCH08427__46__1 [CCH08427.1] | -
Phosphatidylglycerol synthase (n-C18:0) | Glycerol 3-phosphate + CDP-1,2-dioctadecanoylglycerol -> H+ + CMP + Phosphatidylglycerophosphate (dioctadecanoyl, n-C18:0) | cytoplasm | 2.7.8.5 | G_CCH10296__46__1 [CCH10296.1] | -
Phosphatidylglycerol phosphate phosphatase (n-C18:0) | H2O + Phosphatidylglycerophosphate (dioctadecanoyl, n-C18:0) -> Phosphate + Phosphatidylglycerol (dioctadecanoyl, n-C18:0) | cytoplasm | 3.1.3.27 | G_CCH06984__46__1 [CCH06984.1] | -
Glycerol-3-phosphate acyltransferase (C14:1) | Glycerol 3-phosphate + Cis-tetradec-7-enoyl-[acyl-carrier protein] (n-C14:1) -> 1-tetradec-7-enoyl-sn-glycerol 3-phosphate + Acyl carrier protein | cytoplasm | 2.3.1.15 | G_CCH04511__46__1 [CCH04511.1] | -
1-tetradec-7-enoyl-sn-glycerol 3-phosphate O-acyltransferase (n-C14:1) | Cis-tetradec-7-enoyl-[acyl-carrier protein] (n-C14:1) + 1-tetradec-7-enoyl-sn-glycerol 3-phosphate -> 1,2-ditetradec-7-enoyl-sn-glycerol 3-phosphate + Acyl carrier protein | cytoplasm | 2.3.1.51 | G_CCH05543__46__1 [CCH05543.1] or G_CCH05242__46__1 [CCH05242.1] | -
CDP-diacylglycerol synthetase (n-C14:1) | H+ + 1,2-ditetradec-7-enoyl-sn-glycerol 3-phosphate + CTP -> CDP-1,2-ditetradec-7-enoylglycerol + Diphosphate | cytoplasm | 2.7.7.41 | G_CCH08270__46__1 [CCH08270.1] | -
Phosphatidylglycerol synthase (n-C14:1) | Glycerol 3-phosphate + CDP-1,2-ditetradec-7-enoylglycerol -> Phosphatidylglycerophosphate (ditetradec-7-enoyl, n-C14:1) + H+ + CMP | cytoplasm | - | G_CCH06326__46__1 [CCH06326.1] | -
Phosphatidylglycerol phosphate phosphatase (n-C14:1) | Phosphatidylglycerophosphate (ditetradec-7-enoyl, n-C14:1) + H2O -> Phosphate + Phosphatidylglycerol (ditetradec-7-enoyl, n-C14:1) | cytoplasm | - | G_CCH06984__46__1 [CCH06984.1] | -
Phosphatidylserine syntase (n-C14:1) | L-Serine + CDP-1,2-ditetradec-7-enoylglycerol -> H+ + CMP + Phosphatidylserine (ditetradec-7-enoyl, n-C14:1) | cytoplasm | - | G_CCH04731__46__1 [CCH04731.1] | -
Phosphatidylserine decarboxylase (n-C14:1) | H+ + Phosphatidylserine (ditetradec-7-enoyl, n-C14:1) -> Phosphatidylethanolamine (ditetradec-7-enoyl, n-C14:1) + CO2 | cytoplasm | - | G_CCH08552__46__1 [CCH08552.1] | -
Glycerol-3-phosphate acyltransferase (C18:1) | Glycerol 3-phosphate + Cis-octadec-11-enoyl-[acyl-carrier protein] (n-C18:1) -> 1-octadec-11-enoyl-sn-glycerol 3-phosphate + Acyl carrier protein | cytoplasm | 2.3.1.15 | G_CCH04511__46__1 [CCH04511.1] | -
1-octadec-7-enoyl-sn-glycerol 3-phosphate O-acyltransferase (n-C18:1) | 1-octadec-11-enoyl-sn-glycerol 3-phosphate + Cis-octadec-11-enoyl-[acyl-carrier protein] (n-C18:1) -> 1,2-dioctadec-11-enoyl-sn-glycerol 3-phosphate + Acyl carrier protein | cytoplasm | 2.3.1.51 | G_CCH05543__46__1 [CCH05543.1] or G_CCH05242__46__1 [CCH05242.1] | -
CDP-diacylglycerol synthetase (n-C18:1) | H+ + 1,2-dioctadec-11-enoyl-sn-glycerol 3-phosphate + CTP -> Diphosphate + CDP-1,2-dioctadec-11-enoylglycerol | cytoplasm | 2.7.7.41 | G_CCH08270__46__1 [CCH08270.1] | -
Phosphatidylglycerol synthase (n-C18:1) | Glycerol 3-phosphate + CDP-1,2-dioctadec-11-enoylglycerol -> H+ + CMP + Phosphatidylglycerophosphate (dioctadec-11-enoyl, n-C18:1) | cytoplasm | 2.7.8.5 | G_CCH10296__46__1 [CCH10296.1] | -
Phosphatidylglycerol phosphate phosphatase (n-C18:1) | H2O + Phosphatidylglycerophosphate (dioctadec-11-enoyl, n-C18:1) -> Phosphate + Phosphatidylglycerol (dioctadec-11-enoyl, n-C18:1) | cytoplasm | 3.1.3.27 | G_CCH06984__46__1 [CCH06984.1] | -
Cyclopropane fatty acid synthase (Phosphatidylglycerol, n-C18:0) | 2 S-Adenosyl-L-methionine + Phosphatidylglycerol (dioctadec-11-enoyl, n-C18:1) -> 2 H+ + 2 S-Adenosyl-L-homocysteine + Cyclopropane phosphatidylglycerol (dioctadec-11,12-cyclo-anoyl, n-C18:0 cyclo) | cytoplasm | 2.1.1.79 | G_CCH09337__46__1 [CCH09337.1] or G_CCH10348__46__1 [CCH10348.1] or G_CCH07036__46__1 [CCH07036.1] | -
Phosphatidylserine syntase (n-C18:1) | L-Serine + CDP-1,2-dioctadec-11-enoylglycerol -> H+ + Phosphatidylserine (dioctadec-11-enoyl, n-C18:1) + CMP | cytoplasm | 2.7.8.8 | G_CCH04731__46__1 [CCH04731.1] | -
Phosphatidylserine decarboxylase (n-C18:1) | H+ + Phosphatidylserine (dioctadec-11-enoyl, n-C18:1) -> Phosphatidylethanolamine (dioctadec-11-enoyl, n-C18:1) + CO2 | cytoplasm | 4.1.1.65 | G_CCH08552__46__1 [CCH08552.1] | -
Cyclopropane fatty acid synthase (Phosphatidylethanolamine, n-C18:0) | 2 S-Adenosyl-L-methionine + Phosphatidylethanolamine (dioctadec-11-enoyl, n-C18:1) -> 2 H+ + 2 S-Adenosyl-L-homocysteine + Cyclopropane phosphatidylethanolamine (dioctadec-11,12-cyclo-anoyl, n-C18:0 cyclo) | cytoplasm | 2.1.1.79 | G_CCH09337__46__1 [CCH09337.1] or G_CCH10348__46__1 [CCH10348.1] or G_CCH07036__46__1 [CCH07036.1] | -
Glycerol-3-phosphate acyltransferase (C14:0) | Glycerol 3-phosphate + Myristoyl-ACP (n-C14:0ACP) -> 1-tetradecanoyl-sn-glycerol 3-phosphate + Acyl carrier protein | cytoplasm | 2.3.1.15 | G_CCH04515__46__1 [CCH04515.1] | -
1-tetradecanoyl-sn-glycerol 3-phosphate O-acyltransferase (n-C14:0) | 1-tetradecanoyl-sn-glycerol 3-phosphate + Myristoyl-ACP (n-C14:0ACP) -> 1,2-ditetradecanoyl-sn-glycerol 3-phosphate + Acyl carrier protein | cytoplasm | 2.3.1.51 | G_CCH05543__46__1 [CCH05543.1] or G_CCH05242__46__1 [CCH05242.1] | -
CDP-diacylglycerol synthetase (n-C14:0) | H+ + CTP + 1,2-ditetradecanoyl-sn-glycerol 3-phosphate -> CDP-1,2-ditetradecanoylglycerol + Diphosphate | cytoplasm | 2.7.7.41 | G_CCH08270__46__1 [CCH08270.1] | -
Phosphatidylglycerol synthase (n-C14:0) | Glycerol 3-phosphate + CDP-1,2-ditetradecanoylglycerol -> H+ + Phosphatidylglycerophosphate (ditetradecanoyl, n-C14:0) + CMP | cytoplasm | - | G_CCH10296__46__1 [CCH10296.1] | -
Phosphatidylglycerol phosphate phosphatase (n-C14:0) | Phosphatidylglycerophosphate (ditetradecanoyl, n-C14:0) + H2O -> Phosphate + Phosphatidylglycerol (ditetradecanoyl, n-C14:0) | cytoplasm | - | G_CCH06984__46__1 [CCH06984.1] | -
Glycerol-3-phosphate acyltransferase (C16:0) | Glycerol 3-phosphate + Palmitoyl-ACP (n-C16:0ACP) -> 1-hexadecanoyl-sn-glycerol 3-phosphate + Acyl carrier protein | cytoplasm | 2.3.1.15 | G_CCH04511__46__1 [CCH04511.1] | -
1-hexadecanoyl-sn-glycerol 3-phosphate O-acyltransferase (n-C16:0) | 1-hexadecanoyl-sn-glycerol 3-phosphate + Palmitoyl-ACP (n-C16:0ACP) -> 1,2-dihexadecanoyl-sn-glycerol 3-phosphate + Acyl carrier protein | cytoplasm | 2.3.1.51 | G_CCH05543__46__1 [CCH05543.1] or G_CCH05242__46__1 [CCH05242.1] | -
CDP-diacylglycerol synthetase (n-C16:0) | 1,2-dihexadecanoyl-sn-glycerol 3-phosphate + H+ + CTP -> Diphosphate + CDP-1,2-dihexadecanoylglycerol | cytoplasm | 2.7.7.41 | G_CCH08270__46__1 [CCH08270.1] | -
Phosphatidylglycerol synthase (n-C16:0) | Glycerol 3-phosphate + CDP-1,2-dihexadecanoylglycerol -> H+ + Phosphatidylglycerophosphate (dihexadecanoyl, n-C16:0) + CMP | cytoplasm | 2.7.8.5 | G_CCH10296__46__1 [CCH10296.1] | -
Phosphatidylglycerol phosphate phosphatase (n-C16:0) | Phosphatidylglycerophosphate (dihexadecanoyl, n-C16:0) + H2O -> Phosphate + Phosphatidylglycerol (dihexadecanoyl, n-C16:0) | cytoplasm | 3.1.3.27 | G_CCH06984__46__1 [CCH06984.1] | -
Phosphatidylserine syntase (n-C16:0) | L-Serine + CDP-1,2-dihexadecanoylglycerol -> H+ + Phosphatidylserine (dihexadecanoyl, n-C16:0) + CMP | cytoplasm | 2.7.8.8 | G_CCH04731__46__1 [CCH04731.1] | -
Phosphatidylserine decarboxylase (n-C16:0) | H+ + Phosphatidylserine (dihexadecanoyl, n-C16:0) -> Phosphatidylethanolamine (dihexadecanoyl, n-C16:0) + CO2 | cytoplasm | 4.1.1.65 | G_CCH08552__46__1 [CCH08552.1] | -
Glycerol-3-phosphate acyltransferase (C16:1) | Glycerol 3-phosphate + Cis-hexadec-9-enoyl-[acyl-carrier protein] (n-C16:1) -> 1-hexadec-9-enoyl-sn-glycerol 3-phosphate + Acyl carrier protein | cytoplasm | 2.3.1.15 | G_CCH04511__46__1 [CCH04511.1] | -
1-hexadec-7-enoyl-sn-glycerol 3-phosphate O-acyltransferase (n-C16:1) | Cis-hexadec-9-enoyl-[acyl-carrier protein] (n-C16:1) + 1-hexadec-9-enoyl-sn-glycerol 3-phosphate -> 1,2-dihexadec-9-enoyl-sn-glycerol 3-phosphate + Acyl carrier protein | cytoplasm | 2.3.1.51 | G_CCH05543__46__1 [CCH05543.1] or G_CCH05242__46__1 [CCH05242.1] | -
CDP-diacylglycerol synthetase (n-C16:1) | H+ + CTP + 1,2-dihexadec-9-enoyl-sn-glycerol 3-phosphate -> CDP-1,2-dihexadec-9-enoylglycerol + Diphosphate | cytoplasm | 2.7.7.41 | G_CCH08270__46__1 [CCH08270.1] | -
Phosphatidylserine syntase (n-C16:1) | CDP-1,2-dihexadec-9-enoylglycerol + L-Serine -> H+ + Phosphatidylserine (dihexadec-9-enoyl, n-C16:1) + CMP | cytoplasm | 2.7.8.8 | G_CCH04731__46__1 [CCH04731.1] | -
Phosphatidylserine decarboxylase (n-C16:1) | H+ + Phosphatidylserine (dihexadec-9-enoyl, n-C16:1) -> Phosphatidylethanolamine (dihexadec-9enoyl, n-C16:1) + CO2 | cytoplasm | 4.1.1.65 | G_CCH08552__46__1 [CCH08552.1] | -
Cyclopropane fatty acid synthase (Phosphatidylethanolamine, n-C16:0) | 2 S-Adenosyl-L-methionine + Phosphatidylethanolamine (dihexadec-9enoyl, n-C16:1) -> 2 H+ + Cyclopropane phosphatidylethanolamine (dihexadec-9,10-cyclo-anoyl, n-C16:0 cyclo) + 2 S-Adenosyl-L-homocysteine | cytoplasm | 2.1.1.79 | G_CCH09337__46__1 [CCH09337.1] or G_CCH10348__46__1 [CCH10348.1] or G_CCH07036__46__1 [CCH07036.1] | -
Phosphatidylglycerol synthase (n-C16:1) | CDP-1,2-dihexadec-9-enoylglycerol + Glycerol 3-phosphate -> H+ + Phosphatidylglycerophosphate (dihexadec-9-enoyl, n-C16:1) + CMP | cytoplasm | 2.7.8.5 | G_CCH10296__46__1 [CCH10296.1] | -
Phosphatidylglycerol phosphate phosphatase (n-C16:1) | Phosphatidylglycerophosphate (dihexadec-9-enoyl, n-C16:1) + H2O -> Phosphatidylglycerol (dihexadec-9-enoyl, n-C16:1) + Phosphate | cytoplasm | 3.1.3.27 | G_CCH06984__46__1 [CCH06984.1] | -
Cyclopropane fatty acid synthase (Phosphatidylglycerol, n-C16:0) | Phosphatidylglycerol (dihexadec-9-enoyl, n-C16:1) + 2 S-Adenosyl-L-methionine -> 2 H+ + 2 S-Adenosyl-L-homocysteine + Cyclopropane phosphatidylglycerol (dihexadec-9,10-cyclo-anoyl, n-C16:0 cyclo) | cytoplasm | 2.1.1.79 | G_CCH09337__46__1 [CCH09337.1] or G_CCH10348__46__1 [CCH10348.1] or G_CCH07036__46__1 [CCH07036.1] | -
Glycerol-3-phosphate acyltransferase (C12:0) | Glycerol 3-phosphate + Dodecanoyl-ACP (n-C12:0ACP) -> 1-dodecanoyl-sn-glycerol 3-phosphate + Acyl carrier protein | cytoplasm | 2.3.1.15 | G_CCH04511__46__1 [CCH04511.1] | -
1-tetradecanoyl-sn-glycerol 3-phosphate O-acyltransferase (n-C12:0) | Dodecanoyl-ACP (n-C12:0ACP) + 1-dodecanoyl-sn-glycerol 3-phosphate -> 1,2-didodecanoyl-sn-glycerol 3-phosphate + Acyl carrier protein | cytoplasm | 2.3.1.51 | G_CCH05543__46__1 [CCH05543.1] or G_CCH05242__46__1 [CCH05242.1] | -
CDP-diacylglycerol synthetase (n-C12:0) | H+ + CTP + 1,2-didodecanoyl-sn-glycerol 3-phosphate -> CDP-1,2-didodecanoylglycerol + Diphosphate | cytoplasm | 2.7.7.41 | G_CCH08270__46__1 [CCH08270.1] | -
Phosphatidylglycerol synthase (n-C12:0) | CDP-1,2-didodecanoylglycerol + Glycerol 3-phosphate -> H+ + CMP + Phosphatidylglycerophosphate (didodecanoyl, n-C12:0) | cytoplasm | 2.7.8.5 | G_CCH10296__46__1 [CCH10296.1] | -
Phosphatidylglycerol phosphate phosphatase (n-C14:0) | H2O + Phosphatidylglycerophosphate (didodecanoyl, n-C12:0) -> Phosphate + Phosphatidylglycerol (didodecanoyl, n-C12:0) | cytoplasm | 3.1.3.27 | G_CCH06984__46__1 [CCH06984.1] | -
Phosphatidylserine syntase (n-C12:0) | CDP-1,2-didodecanoylglycerol + L-Serine -> H+ + Phosphatidylserine (didodecanoyl, n-C12:0) + CMP | cytoplasm | 2.7.8.8 | G_CCH04731__46__1 [CCH04731.1] | -
Phosphatidylserine decarboxylase (n-C12:0) | H+ + Phosphatidylserine (didodecanoyl, n-C12:0) -> Phosphatidylethanolamine (didodecanoyl, n-C12:0) + CO2 | cytoplasm | 4.1.1.65 | G_CCH08552__46__1 [CCH08552.1] | -
Acyl-phosphate:glycerol-3-phosphate acyltransferase (C12:0) | Glycerol 3-phosphate + Dodecanoly-phosphate (n-C12:0) -> H+ + Phosphate + 1-dodecanoyl-sn-glycerol 3-phosphate | cytoplasm | - | G_CCH08413__46__1 [CCH08413.1] | -
Acyl-phosphate:glycerol-3-phosphate acyltransferase (C18:0) | Glycerol 3-phosphate + Octadecanoyl-phosphate (n-C18:0) -> H+ + Phosphate + 1-octadecanoyl-sn-glycerol 3-phosphate | cytoplasm | - | G_CCH08413__46__1 [CCH08413.1] | -
1-octadecanoyl-sn-glycerol 3-phosphate O-acyltransferase (n-C18:0) | Octadecanoyl-ACP (n-C18:0ACP) + 1-octadecanoyl-sn-glycerol 3-phosphate -> 1,2-dioctadecanoyl-sn-glycerol 3-phosphate + Acyl carrier protein | cytoplasm | 2.3.1.51 | G_CCH05543__46__1 [CCH05543.1] or G_CCH05242__46__1 [CCH05242.1] | -
CDP-diacylglycerol synthetase (n-C18:0) | H+ + CTP + 1,2-dioctadecanoyl-sn-glycerol 3-phosphate -> CDP-1,2-dioctadecanoylglycerol + Diphosphate | cytoplasm | 2.7.7.41 | G_CCH08270__46__1 [CCH08270.1] | -
Phosphatidylserine syntase (n-C18:0) | L-Serine + CDP-1,2-dioctadecanoylglycerol -> H+ + Phosphatidylserine (dioctadecanoyl, n-C18:0) + CMP | cytoplasm | 2.7.8.8 | G_CCH04731__46__1 [CCH04731.1] | -
Phosphatidylserine decarboxylase (n-C18:0) | H+ + Phosphatidylserine (dioctadecanoyl, n-C18:0) -> Phosphatidylethanolamine (dioctadecanoyl, n-C18:0) + CO2 | cytoplasm | 4.1.1.65 | G_CCH08552__46__1 [CCH08552.1] | -
Acyl-phosphate:glycerol-3-phosphate acyltransferase (C16:1) | Glycerol 3-phosphate + Hexadecanoyl-phosphate (n-C16:1) -> H+ + Phosphate + 1-hexadec-9-enoyl-sn-glycerol 3-phosphate | cytoplasm | - | G_CCH08413__46__1 [CCH08413.1] | -
Acyl-phosphate:glycerol-3-phosphate acyltransferase (C16:0) | Glycerol 3-phosphate + Hexadecanoyl-phosphate (n-C16:0) -> H+ + 1-hexadecanoyl-sn-glycerol 3-phosphate + Phosphate | cytoplasm | - | G_CCH08413__46__1 [CCH08413.1] | -
Acyl-phosphate:glycerol-3-phosphate acyltransferase (C18:1) | Glycerol 3-phosphate + Octadecanoyl-phosphate (n-C18:1) -> 1-octadec-11-enoyl-sn-glycerol 3-phosphate + H+ + Phosphate | cytoplasm | - | G_CCH08413__46__1 [CCH08413.1] | -
Acyl-phosphate:glycerol-3-phosphate acyltransferase (C14:1) | Glycerol 3-phosphate + Tetradecanoyl-phosphate (n-C14:1) -> H+ + Phosphate + 1-tetradec-7-enoyl-sn-glycerol 3-phosphate | cytoplasm | - | G_CCH08413__46__1 [CCH08413.1] | -
Acyl-phosphate:glycerol-3-phosphate acyltransferase (C14:0) | Glycerol 3-phosphate + Tetradecanoyl-phosphate (n-C14:0) -> H+ + Phosphate + 1-tetradecanoyl-sn-glycerol 3-phosphate | cytoplasm | - | G_CCH08413__46__1 [CCH08413.1] | -
Glycerol-3-phosphate acyltransferase (C18:0) | Glycerol 3-phosphate + Octadecanoyl-ACP (n-C18:0ACP) -> 1-octadecanoyl-sn-glycerol 3-phosphate + Acyl carrier protein | cytoplasm | 2.3.1.15 | G_CCH08413__46__1 [CCH08413.1] | -
Glycerophosphodiester phosphodiesterase (Glycerophosphoinositol) | H2O + Sn-Glycero-3-phospho-1-inositol -> H+ + Glycerol 3-phosphate + Myo-Inositol | cytoplasm | 3.1.4.44 | G_CCH08427__46__1 [CCH08427.1] | -
Glycerophosphodiester phosphodiesterase (Glycerophosphocholine) | H2O + Sn-Glycero-3-phosphocholine -> H+ + Choline + Glycerol 3-phosphate | periplasm | 3.1.4.46, 3.1.4.2 | G_CCH08427__46__1 [CCH08427.1] | -
Glycerophosphodiester phosphodiesterase (Glycerophosphoserine) | H2O + Glycerophosphoserine -> H+ + L-Serine + Glycerol 3-phosphate | periplasm | 3.1.4.46 | G_CCH08427__46__1 [CCH08427.1] | -
Glycerophosphodiester phosphodiesterase (Glycerophosphoglycerol) | Glycerophosphoglycerol + H2O -> H+ + Glycerol 3-phosphate + Glycerol | cytoplasm | 3.1.4.46 | G_CCH08427__46__1 [CCH08427.1] | -
Lysophospholipase L2 (2-acylglycerophosphoethanolamine, n-C18:0) | H2O + 2-Acyl-sn-glycero-3-phosphoethanolamine (n-C18:0) -> H+ + Octadecanoate (n-C18:0) + Sn-Glycero-3-phosphoethanolamine | cytoplasm | 3.1.1.5 | G_CCH05693__46__1 [CCH05693.1] | -
Glycerophosphodiester phosphodiesterase (Glycerophosphoethanolamine) | Sn-Glycero-3-phosphoethanolamine + H2O -> H+ + Glycerol 3-phosphate + Ethanolamine | cytoplasm | 3.1.4.46, 3.1.4.2 | G_CCH08427__46__1 [CCH08427.1] | -
2-acyl-glycerophospho-glycerol acyltransferase (n-C18:0) | Octadecanoate (n-C18:0) + 2-Acyl-sn-glycero-3-phosphoglycerol (n-C18:0) + ATP -> Diphosphate + Phosphatidylglycerol (dioctadecanoyl, n-C18:0) + AMP | cytoplasm | - | G_CCH05563__46__1 [CCH05563.1] | -
2-acyl-glycerophospho-ethanolamine acyltransferase (n-C18:0) | Octadecanoate (n-C18:0) + ATP + 2-Acyl-sn-glycero-3-phosphoethanolamine (n-C18:0) -> Diphosphate + Phosphatidylethanolamine (dioctadecanoyl, n-C18:0) + AMP | cytoplasm | 2.3.1.40 | G_CCH05292__46__1 [CCH05292.1] or G_CCH10056__46__1 [CCH10056.1] or G_CCH10324__46__1 [CCH10324.1] or G_CCH09120__46__1 [CCH09120.1] or G_CCH07464__46__1 [CCH07464.1] or G_CCH05563__46__1 [CCH05563.1] | -
Apolipoprotein N-acyltransferase (phosphatidylethanolamine, periplasm) | Applipoprotein + Phosphatidylethanolamine (dihexadecanoyl, n-C16:0) -> Lipoprotein + 2-Acyl-sn-glycero-3-phosphoethanolamine (n-C16:0) | periplasm | - | G_CCH07348__46__1 [CCH07348.1] | -
Phosphatidylglycerol phosphate phosphatase (periplasm, n-C14:0) | H2O + Phosphatidylglycerophosphate (ditetradecanoyl, n-C14:0) -> Phosphatidylglycerol (ditetradecanoyl, n-C14:0) + Phosphate | periplasm | - | G_CCH06984__46__1 [CCH06984.1] | -
Cardiolipin synthase (periplasmic, n-C14:0) | 2 Phosphatidylglycerol (ditetradecanoyl, n-C14:0) <-> Cardiolipin (tetratetradecanoyl, n-C14:0) + Glycerol | periplasm | - | G_CCH09915__46__1 [CCH09915.1] or G_CCH06328__46__1 [CCH06328.1] or G_CCH10219__46__1 [CCH10219.1] | -
Cardiolipin synthase (periplasmic, n-C18:1) | 2 Phosphatidylglycerol (dioctadec-11-enoyl, n-C18:1) <-> Glycerol + Cardiolipin (tetraoctadec-11-enoyl, n-C18:1) | periplasm | - | G_CCH09915__46__1 [CCH09915.1] or G_CCH10219__46__1 [CCH10219.1] | -
Cardiolipin synthase (periplasmic, n-C14:1) | 2 Phosphatidylglycerol (ditetradec-7-enoyl, n-C14:1) <-> Cardiolipin (tetratetradec-7-enoyl, n-C14:1) + Glycerol | periplasm | - | G_CCH09915__46__1 [CCH09915.1] or G_CCH06328__46__1 [CCH06328.1] or G_CCH10219__46__1 [CCH10219.1] | -
Cardiolipin synthase (periplasmic, n-C16:1) | 2 Phosphatidylglycerol (dihexadec-9-enoyl, n-C16:1) <-> Glycerol + Cardiolipin (tetrahexadec-9-enoyl, n-C16:1) | periplasm | - | - | -
Cardiolipin hydrolase (periplasm, n-C16:1) | H2O + Cardiolipin (tetrahexadec-9-enoyl, n-C16:1) -> H+ + 1,2-dihexadec-9-enoyl-sn-glycerol 3-phosphate + Phosphatidylglycerol (dihexadec-9-enoyl, n-C16:1) | periplasm | - | - | -
Cardiolipin synthase (periplasmic, n-C18:0) | 2 Phosphatidylglycerol (dioctadecanoyl, n-C18:0) <-> Glycerol + Cardiolipin (tetraoctadecanoyl, n-C18:0) | periplasm | - | G_CCH09915__46__1 [CCH09915.1] | -
Cardiolipin synthase (periplasmic, n-C12:0) | 2 Phosphatidylglycerol (didodecanoyl, n-C12:0) <-> Cardiolipin (tetradodecanoyl, n-C12:0) + Glycerol | periplasm | - | G_CCH09915__46__1 [CCH09915.1] | -
Cardiolipin synthase (periplasmic, n-C16:0) | 2 Phosphatidylglycerol (dihexadecanoyl, n-C16:0) <-> Glycerol + Cardiolipin (tetrahexadecanoyl, n-C16:0) | periplasm | - | G_CCH09915__46__1 [CCH09915.1] | -
Phosphatidylglycerol phosphate phosphatase (periplasm, n-C14:1) | H2O + Phosphatidylglycerophosphate (ditetradec-7-enoyl, n-C14:1) -> Phosphatidylglycerol (ditetradec-7-enoyl, n-C14:1) + Phosphate | periplasm | - | G_CCH06984__46__1 [CCH06984.1] | -
Phospholipase A2 (phosphatidylglycerol, n-C14:1) (periplasm) | H2O + Phosphatidylglycerol (ditetradec-7-enoyl, n-C14:1) -> H+ + Tetradecenoate (n-C14:1) + 1-Acyl-sn-glycero-3-phosphoglycerol (n-C14:1) | periplasm | - | G_CCH10267__46__1 [CCH10267.1] | -
Lysophospholipase L1 (2-acylglycerophosphoglycerol, n-C14:1) (periplasm) | H2O + 1-Acyl-sn-glycero-3-phosphoglycerol (n-C14:1) -> H+ + Tetradecenoate (n-C14:1) + Glycerophosphoglycerol | periplasm | - | G_CCH08430__46__1 [CCH08430.1] | -
Glycerophosphodiester phosphodiesterase (Glycerophosphoglycerol) | H2O + Glycerophosphoglycerol -> H+ + Glycerol + Glycerol 3-phosphate | periplasm | 3.1.4.46 | G_CCH08427__46__1 [CCH08427.1] | -